One subsystem of 1496.4688.PATRIC.KEGGprot.bhi (csbl/cdifficile_diet_interactions), a genome-scale metabolic model of an organism or community that the file does not name: 59 reactions and 54 genes.
The model file names no subsystems; reactions are grouped by the subsystem or pathway that their identifiers have in BiGG, VMH, KEGG or MetaCyc, so a group may be only a fragment of its pathway.
Identifiers like cdf:CD630_20830 are KEGG genes, often of other species, which seem to stand in for this genome's matching genes.

1. Dihydropyrimidinase, EC 3.5.2.2
   Hydrouracil + H2O ⇌ 3-Ureidopropanoate + H+  (cytosol)
   Genes: cdf:CD630_20830 or cdf:CD630_31780

2. Beta-ureidopropionase, EC 3.5.1.6
   H2O + 2 H+ + 3-Ureidopropanoate → beta-Alanine + CO2 + NH3  (cytosol)
   Genes: rge:RGE_10000

3. 5,6-Dihydrothymine amidohydrolase, EC 3.5.2.2
   Dihydrothymine + H2O ⇌ 3-Ureidoisobutyrate + H+  (cytosol)
   Genes: cdf:CD630_20830 or cdf:CD630_31780

4. 3-Ureidoisobutyrate amidohydrolase, EC 3.5.1.6
   H2O + 2 H+ + 3-Ureidoisobutyrate → L-3-Amino-isobutyrate + CO2 + NH3  (cytosol)
   Genes: rge:RGE_10000

5. 5'-Nucleotidase (Dcmp), EC 3.1.3.-, 3.1.3.5
   dCMP + H2O → Deoxycytidine + Phosphate  (cytosol)
   Genes: caqu:CAQU_08040 or cck:Ccar_23420 or tco:Theco_1499 or cdf:CD630_25370

6. Deoxycytidine aminohydrolase, EC 3.5.4.14, 3.5.4.5
   H2O + H+ + Deoxycytidine ⇌ NH3 + Deoxyuridine  (cytosol)
   Genes: cdf:CD630_24380

7. deoxyuridine:orthophosphate 2-deoxy-D-ribosyltransferase, EC 2.4.2.1, 2.4.2.23, 2.4.2.3
   Phosphate + Deoxyuridine ⇌ Uracil + deoxyribose-1-phosphate  (cytosol)
   Genes: ols:Olsu_1422 or pdc:CDIF630_01374 or cdc:CD196_1084

8. Uridine:Phosphate Alpha-D-Ribosyltransferase, EC 2.4.2.2, 2.4.2.3
   Phosphate + Uridine ⇌ Uracil + Ribose 1-phosphate  (cytosol)
   Genes: cdf:CD630_16600 or pdc:CDIF630_01374

9. UMP diphosphorylase, EC 2.4.2.9
   Uracil + PRPP → PPi + H+ + UMP  (cytosol)
   Genes: cdf:CD630_25950 or cdf:CD630_34790

10. ITP:uridine 5'-phosphotransferase, EC 2.7.1.48
   ITP + Uridine ⇌ IDP + UMP + H+  (cytosol)
   Genes: ial:IALB_0134 or cdf:CD630_05570

11. ITP:cytidine 5'-phosphotransferase, EC 2.7.1.48
   ITP + Cytidine ⇌ CMP + H+ + IDP  (cytosol)
   Genes: ial:IALB_0134 or cdf:CD630_05570

12. dUTP:uridine 5'-phosphotransferase, EC 2.7.1.48
   dUTP + Uridine ⇌ dUDP + H+ + UMP  (cytosol)
   Genes: ial:IALB_0134 or cdf:CD630_05570

13. dGTP:uridine 5'-phosphotransferase, EC 2.7.1.48
   dGTP + Uridine ⇌ dGDP + H+ + UMP  (cytosol)
   Genes: ial:IALB_0134 or cdf:CD630_05570

14. GTP:uridine 5'-phosphotransferase, EC 2.7.1.48
   GTP + Uridine ⇌ GDP + H+ + UMP  (cytosol)
   Genes: ial:IALB_0134 or cdf:CD630_05570

15. UTP:uridine 5'-phosphotransferase, EC 2.7.1.48
   UTP + Uridine ⇌ UDP + H+ + UMP  (cytosol)
   Genes: ial:IALB_0134 or cdf:CD630_05570

16. dCTP:uridine 5'-phosphotransferase, EC 2.7.1.48
   Uridine + dCTP ⇌ H+ + UMP + dCDP  (cytosol)
   Genes: ial:IALB_0134 or cdf:CD630_05570

17. dTTP:uridine 5'-phosphotransferase, EC 2.7.1.48
   Uridine + TTP ⇌ H+ + UMP + dTDP  (cytosol)
   Genes: ial:IALB_0134 or cdf:CD630_05570

18. ATP:uridine 5'-phosphotransferase, EC 2.7.1.48
   ATP + Uridine ⇌ ADP + H+ + UMP  (cytosol)
   Genes: ial:IALB_0134 or cdf:CD630_05570

19. dATP:uridine 5'-phosphotransferase, EC 2.7.1.48
   dATP + Uridine ⇌ H+ + UMP + dADP  (cytosol)
   Genes: ial:IALB_0134 or cdf:CD630_05570

20. Rxnqt-4150, EC 3.1.3.5
   H2O + UMP → Phosphate + Uridine  (cytosol)
   Genes: caqu:CAQU_08040 or cck:Ccar_23420 or tco:Theco_1499 or cdf:CD630_25370

21. Cytidine Deaminase, EC 3.5.4.5
   H2O + H+ + Cytidine ⇌ NH3 + Uridine  (cytosol)
   Genes: cdf:CD630_24380

22. Ump Kinase, EC 2.7.4.14, 2.7.4.22, 2.7.4.4
   ATP + H+ + UMP ⇌ ADP + UDP  (cytosol)
   Genes: cdc:CD196_1736 or cdf:CD630_21380

23. dATP:cytidine 5'-phosphotransferase, EC 2.7.1.48
   dATP + Cytidine ⇌ dADP + CMP + H+  (cytosol)
   Genes: ial:IALB_0134 or cdf:CD630_05570

24. dTTP:cytidine 5'-phosphotransferase, EC 2.7.1.48
   TTP + Cytidine ⇌ dTDP + CMP + H+  (cytosol)
   Genes: ial:IALB_0134 or cdf:CD630_05570

25. Thymidylate Kinase, EC 2.7.4.12, 2.7.4.13, 2.7.4.9
   ATP + H+ + dTMP ⇌ ADP + dTDP  (cytosol)
   Genes: cdf:CD630_35500

26. dCTP:cytidine 5'-phosphotransferase, EC 2.7.1.48
   dCTP + Cytidine ⇌ dCDP + CMP + H+  (cytosol)
   Genes: ial:IALB_0134 or cdf:CD630_05570

27. Cytidylate Kinase, EC 2.7.4.14, 2.7.4.25
   ATP + H+ + dCMP ⇌ ADP + dCDP  (cytosol)
   Genes: cdc:CD196_1736

28. dGTP:cytidine 5'-phosphotransferase, EC 2.7.1.48
   dGTP + Cytidine ⇌ CMP + H+ + dGDP  (cytosol)
   Genes: ial:IALB_0134 or cdf:CD630_05570

29. dUTP:cytidine 5'-phosphotransferase, EC 2.7.1.48
   dUTP + Cytidine ⇌ CMP + H+ + dUDP  (cytosol)
   Genes: ial:IALB_0134 or cdf:CD630_05570

30. Cytidine:orthophosphate alpha-D-ribosyltransferase, EC 2.4.2.2
   Cytosine + Ribose 1-phosphate → Phosphate + Cytidine  (cytosol)
   Genes: cdf:CD630_16600 or pdc:CDIF630_01374

31. UTP:cytidine 5'-phosphotransferase, EC 2.7.1.48
   UTP + Cytidine ⇌ UDP + CMP + H+  (cytosol)
   Genes: ial:IALB_0134 or cdf:CD630_05570

32. ATP:cytidine 5'-phosphotransferase, EC 2.7.1.-, 2.7.1.213, 2.7.1.48
   ATP + Cytidine ⇌ ADP + CMP + H+  (cytosol)
   Genes: ial:IALB_0134 or cdf:CD630_05570

33. GTP:cytidine 5'-phosphotransferase, EC 2.7.1.-, 2.7.1.48
   GTP + Cytidine ⇌ GDP + CMP + H+  (cytosol)
   Genes: ial:IALB_0134 or cdf:CD630_05570

34. Thymidine:Phosphate Deoxy-Alpha-D-Ribosyltransferase, EC 2.4.2.2, 2.4.2.4
   Phosphate + Thymidine ⇌ deoxyribose-1-phosphate + Thymine  (cytosol)
   Genes: cdf:CD630_16600 or pdc:CDIF630_01374

35. 5-Methylcytosine aminohydrolase, EC 3.5.4.1
   5-Methylcytosine + H2O + H+ ⇌ Thymine + NH3  (cytosol)
   Genes: loki:Lokiarch_40350

36. ATP:deoxyuridine 5'-phosphotransferase, EC 2.7.1.21
   ATP + Deoxyuridine ⇌ ADP + H+ + dUMP  (cytosol)

37. 5'-Nucleotidase (Dump), EC 3.1.3.5
   dUMP + H2O → Deoxyuridine + Phosphate  (cytosol)
   Genes: caqu:CAQU_08040 or cck:Ccar_23420 or tco:Theco_1499 or cdf:CD630_25370

38. Dcmp Aminohydrolase, EC 3.5.4.12
   H2O + H+ + dCMP ⇌ NH3 + dUMP  (cytosol)
   Genes: cdf:CD630_18990 or cdf:CD630_34770

39. 5,10-Methylenetetrahydrofolate,Nadph:Dump C-Methyltransferase, EC 2.1.1.148
   5-10-Methylenetetrahydrofolate + dUMP + FADH2 ⇌ FAD + Tetrahydrofolate + dTMP  (cytosol)
   Genes: cdf:CD630_00540

40. 5'-nucleotidase (dTMP), EC 3.1.3.35, 3.1.3.5
   dTMP + H2O → Thymidine + Phosphate  (cytosol)
   Genes: caqu:CAQU_08040 or cck:Ccar_23420 or tco:Theco_1499 or cdf:CD630_25370

41. Cytidine-5'-Monophosphate Phosphohydrolase, EC 3.1.3.5, 3.1.3.91
   H2O + CMP → Phosphate + Cytidine  (cytosol)
   Genes: caqu:CAQU_08040 or cck:Ccar_23420 or tco:Theco_1499 or cdf:CD630_25370

42. Dutp Pyrophosphatase, EC 3.6.1.19, 3.6.1.23
   H2O + dUTP → PPi + 2 H+ + dUMP  (cytosol)
   Genes: cdf:CD630_24030 or ntr:B0W44_04475 or fat:DVK85_12320 or cst:CLOST_0588

43. Dihydroorotase, EC 3.5.2.3
   N-Carbamoyl-L-aspartate + H+ ⇌ H2O + S-Dihydroorotate  (cytosol)
   Genes: cdc:CD196_1398 or ful:C4N20_09200 or cdf:CD630_36430

44. (S)-Dihydroorotate:Nad+ Oxidoreductase, EC 1.3.1.14, 1.3.3.2
   S-Dihydroorotate + NAD ⇌ Orotate + NADH + H+  (cytosol)
   Genes: tsu:Tresu_2513 or abi:Aboo_0832 or cdf:CD630_01860 or roc:HF520_15120

45. OPRT, EC 2.4.2.10
   PPi + H+ + Orotidylic acid ⇌ PRPP + Orotate  (cytosol)
   Genes: cdf:CD630_01870

46. Dihydroorotate Dehydrogenase (Ambiguous), EC 1.3.3.1, 1.3.98.1
   O2 + S-Dihydroorotate → H2O2 + Orotate  (cytosol)
   Genes: cdc:CD196_1941

47. Thioredoxin Reductase (Nadph), EC 1.6.4.5, 1.8.1.9
   NADPH + H+ + trdox ⇌ NADP + trdrd  (cytosol)
   Genes: pdc:CDIF630_01876 or cdf:CD630_23560 or chy:CHY_0560 or mkr:MKOR_10210 or mcht:MCHIJ_41150 or cdf:CD630_21170

48. CARBPSYN-RXN, EC 6.3.5.5
   H2O + 2 ATP + L-Glutamine + H2CO3 → Carbamoylphosphate + 2 ADP + Phosphate + L-Glutamate + 2 H+  (cytosol)
   Genes: cdc:CD196_3382 or cdf:CD630_35890 or ctc:CTC_01706 or haxi:HAALTHF_04080n or cdf:CD630_35880 or cdf:CD630_35910

49. P1,P4-Bis(5'-Uridyl)-Tetraphosphate Uridylohydrolase, EC 3.6.1.17
   UppppU + H2O → UTP + H+ + UMP  (cytosol)
   Genes: tth:TT_C1859

50. CTP synthase, EC 6.3.4.2
   H2O + ATP + L-Glutamine + UTP → ADP + Phosphate + L-Glutamate + CTP + 2 H+  (cytosol)
   Genes: hhm:BN341_18130

51. Utp:Ammonia Ligase (Adp-Forming), EC 6.3.4.2
   ATP + NH3 + UTP → ADP + Phosphate + CTP + 2 H+  (cytosol)
   Genes: hhm:BN341_18130

52. Cytosine aminohydrolase, EC 3.5.4.1
   H2O + H+ + Cytosine → NH3 + Uracil  (cytosol)
   Genes: loki:Lokiarch_40350

53. Cytidylate Kinase, EC 2.7.4.14, 2.7.4.25
   ATP + CMP + H+ ⇌ CDP + ADP  (cytosol)
   Genes: cdc:CD196_1736

54. 2',3'-Cyclic UMP 3'-nucleotidohydrolase, EC 3.1.4.16
   2',3'-Cyclic UMP + H2O ⇌ 3'-UMP + H+  (cytosol)
   Genes: cck:Ccar_23420 or psor:RSJ16_04590 or psor:RSJ16_04585

55. 3'-nucleotidase (3'-UMP), EC 3.1.3.6
   H2O + 3'-UMP → Phosphate + Uridine  (cytosol)
   Genes: cck:Ccar_23420 or psor:RSJ16_04590 or psor:RSJ16_04585

56. 2',3'-Cyclic CMP 3'-nucleotidohydrolase, EC 3.1.4.16
   2',3'-Cyclic CMP + H2O ⇌ 3'-CMP + H+  (cytosol)
   Genes: cck:Ccar_23420 or psor:RSJ16_04590 or psor:RSJ16_04585

57. 3'-nucleotidase (3'-cMP), EC 3.1.3.6
   H2O + 3'-CMP → Phosphate + Cytidine  (cytosol)
   Genes: cck:Ccar_23420 or psor:RSJ16_04590 or psor:RSJ16_04585

58. 3-Hydroxypropionate:Nadp+ Oxidoreductase, EC 1.1.1.-, 1.1.1.298
   Hydracrylic acid + NADP ⇌ 3-Oxopropanoate + NADPH + H+  (cytosol)
   Genes: ccun:CCUN_0826

59. ODCase, EC 4.1.1.23
   Orotidylic acid + H+ → CO2 + UMP  (cytosol)
   Genes: cdf:CD630_35920

Subsystem: Pyrimidine metabolism